Vitamin B2 metabolism in Staphylococcus aureus M1533
Subsystem of AGORA2 Staphylococcus aureus M1533, a genome-scale metabolic model of Staphylococcus aureus M1533, version 2.01. It holds 14 reactions and 13 genes.

reaction | equation | compartment | EC | gene rule | PMID
DB4PS: 3,4-Dihydroxy-2-butanone-4-phosphate synthase | D-ribulose 5-phosphate(2-) => 3,4-dihydroxy-2-butanone 4-phosphate + Formate + H+ | cytosol | 4.1.99.12 | 1158501.3.1263_6.peg | -
RBFSa: riboflavin synthase | 4-(1-D-Ribitylamino)-5-aminouracil + 3,4-dihydroxy-2-butanone 4-phosphate => 6,7-Dimethyl-8-(1-D-ribityl)lumazine + 2 H2O + phosphate | cytosol | 2.5.1.9 | 1158501.3.1262_8.peg | -
RBFSb: riboflavin synthase | 2 6,7-Dimethyl-8-(1-D-ribityl)lumazine => 4-(1-D-Ribitylamino)-5-aminouracil + Riboflavin | cytosol | 2.5.1.9 | 1158501.3.1264_10.peg | -
RBFK: Riboflavin Kinase | ATP + Riboflavin => ADP + FMN + H+ | cytosol | 2.7.1.26 | 1158501.3.771_17_19.peg | -
FMNAT: FMN Adenylyltransferase | ATP + FMN + H+ => FAD + Diphosphate | cytosol | 2.7.7.2 | 1158501.3.771_17_19.peg | -
FMNRx: FMN reductase | FMN + H+ + NADH => Reduced FMN + NAD+ | cytosol | 1.5.1.29 | UEI_RS16645 | -
DHPPDA2: diaminohydroxyphosphoribosylaminopryrimidine deaminase (25drapp) | 2,5-Diamino-6-(ribosylamino)-4-(3H)-pyrimidinone 5-phosphate + H2O + H+ => 5-Amino-6-(5-phosphoribosylamino)uracil + Ammonium | cytosol | 3.5.4.26 | 1158501.3.1265_2_5.peg | -
APRAUR: 5-amino-6-(5-phosphoribosylamino)uracil reductase | 5-Amino-6-(5-phosphoribosylamino)uracil + H+ + NADPH => 5-Amino-6-(5-phosphoribitylamino)uracil + NADP+ | cytosol | 1.1.1.193 | 1158501.3.1265_2_5.peg | -
PMDPHT: pyrimidine phosphatase | 5-Amino-6-(5-phosphoribitylamino)uracil + H2O => 4-(1-D-Ribitylamino)-5-aminouracil + phosphate | cytosol | 3.1.3.- | 1158501.3.465.peg | -
FERO: Ferroxidase | 4 Fe2+ + 4 H+ + O2 => 4 Fe3+ + 2 H2O | cytosol | 1.16.3.1 | UEI_RS12205 | -
GTPCII: GTP cyclohydrolase II | GTP + 3 H2O => 2,5-Diamino-6-hydroxy-4-(5-phosphoribosylamino)-pyrimidine + Formate + 2 H+ + Diphosphate | cytosol | 3.5.4.25 | 1158501.3.1263_6.peg | -
DHPPDA: diaminohydroxyphosphoribosylaminopyrimidine deaminase | 2,5-Diamino-6-hydroxy-4-(5-phosphoribosylamino)-pyrimidine + H2O + H+ => 5-Amino-6-(5-phosphoribosylamino)uracil + Ammonium | cytosol | 3.5.4.26 | UEI_RS10300 and UEI_RS10300 | -
GTPDPK: GTP diphosphokinase | ATP + GTP => AMP + Guanosine 3-diphosphate 5-triphosphate + H+ | cytosol | 2.7.6.5 | UEI_RS09655 or (UEI_RS06570 or UEI_RS14010) | -
NTD5_a: 5-Nucleotidase (dTMP) | H2O + NMN => phosphate + N-Ribosylnicotinamide | cytosol | 3.1.3.35, 3.1.3.5, 3.1.3.89 | UEI_RS15150 | -